Tricarboxylic acid cycle and glyoxylate/dicarboxylate metabolism in Homo sapiens
Subsystem of Generic genome-scale metabolic model of Homo sapiens (QuantitativeBiology/ai-hackathon-humangem), a genome-scale metabolic model of Homo sapiens. It holds 34 reactions and 44 genes.

1. Hydroxypyruvate Reductase (NADH), EC 1.1.1.27
   H+ + hydroxypyruvate + NADH → NAD+ + (S)-Glycerate  (cytosol)
   Genes: LDHA or LDHB
   Evidence: PMID 5635456, 16198644, 196642

2. (S)-malate:NAD+ oxidoreductase, EC 1.1.1.37
   H+ + NADH + OAA ⇌ malate + NAD+  (mitochondria)
   Genes: MDH2
   Evidence: PMID 6625603, 7305925

3. (S)-malate hydro-lyase (fumarate-forming), EC 4.2.1.2
   fumarate + H2O ⇌ malate  (mitochondria)
   Genes: FH
   Evidence: PMID 7287666

4. acetyl-CoA:oxaloacetate C-acetyltransferase (thioester-hydrolysing), EC 2.3.3.1, 2.3.3.3
   acetyl-CoA + H2O + OAA → citrate + CoA + H+  (mitochondria)
   Genes: CS
   Evidence: PMID 12549038
   Note: Essentials of Medical Biochemistry: With Clinical Cases (2011) page 130, ISBN:978008091688

5. citrate hydro-lyase (cis-aconitate-forming), EC 4.2.1.3
   cis-aconitate + H2O ⇌ citrate  (mitochondria)
   Genes: ACO2
   Evidence: PMID 15263083, 16511074

6. ATP citrate lyase (citrate), EC 2.3.3.8
   ATP + citrate + CoA → acetyl-CoA + ADP + OAA + Pi  (cytosol)
   Genes: ACLY
   Evidence: PMID 1371749, 7417478

7. (S)-malate:NAD+ oxidoreductase, EC 1.1.1.37
   H+ + NADH + OAA ⇌ malate + NAD+  (cytosol)
   Genes: MDH1 or MDH1B
   Evidence: PMID 6625603, 7305925

8. (S)-malate hydro-lyase (fumarate-forming), EC 4.2.1.2
   fumarate + H2O ⇌ malate  (cytosol)
   Genes: FH
   Evidence: PMID 7287666

9. citrate hydroxymutase, EC 4.2.1.3
   citrate ⇌ isocitrate  (cytosol)
   Genes: ACO1
   Evidence: PMID 15263083, 16511074

10. Isocitrate:NADP+ oxidoreductase (decarboxylating), EC 1.1.1.42
   isocitrate + NADP+ ⇌ AKG + CO2 + NADPH  (cytosol)
   Genes: IDH1
   Evidence: PMID 10521434, 15173171

11. D-glycerate:NADP+ 2-oxidoreductase, EC 1.1.1.79, 1.1.1.81
   H+ + hydroxypyruvate + NADPH → glycerate + NADP+  (cytosol)
   Genes: GRHPR
   Evidence: PMID 2689175, 4835376, 8120891, 9463747

12. ATP:(R)-glycerate 2-phosphotransferase
   ATP + glycerate → 2-phospho-D-glycerate + ADP + H+  (cytosol)

13. isocitrate hydro-lyase (cis-aconitate-forming), EC 4.2.1.3
   cis-aconitate + H2O ⇌ isocitrate  (mitochondria)
   Genes: ACO2
   Evidence: PMID 15263083, 16511074

14. isocitrate:NAD+ oxidoreductase (decarboxylating), EC 1.1.1.41
   isocitrate + NAD+ → AKG + CO2 + NADH  (mitochondria)
   Genes: IDH3G and IDH3B and IDH3A

15. Isocitrate:NADP+ oxidoreductase (decarboxylating), EC 1.1.1.42
   isocitrate + NADP+ ⇌ AKG + CO2 + NADPH  (mitochondria)
   Genes: IDH2

16. oxoglutarate dehydrogenase (succinyl-transferring) (AKG), EC 1.2.4.2
   AKG + H+ + thiamin-PP → 3-carboxy-1-hydroxypropyl-ThPP + CO2  (mitochondria)
   Genes: OGDH or DHTKD1
   Evidence: PMID 10676873, 3207422, 32160276

17. oxoglutarate dehydrogenase (succinyl-transferring), EC 1.2.4.2
   3-carboxy-1-hydroxypropyl-ThPP + lipoamide → S-succinyldihydrolipoamide + thiamin-PP  (mitochondria)
   Genes: OGDH or DHTKD1
   Evidence: PMID 10676873, 32160276

18. succinyl-CoA:enzyme N6-(dihydrolipoyl)lysine S-succinyltransferase, EC 2.3.1.61
   CoA + S-succinyldihydrolipoamide ⇌ dihydrolipoamide + succinyl-CoA  (mitochondria)
   Genes: DLST
   Evidence: PMID 8076640, 9620315, 32160276

19. succinyl-CoA:acetoacetate CoA-transferase, EC 2.8.3.5
   acetoacetate + succinyl-CoA → acetoacetyl-CoA + succinate  (mitochondria)
   Genes: OXCT1 or OXCT2
   Evidence: PMID 8751852

20. Succinate:CoA ligase (GDP-forming), EC 6.2.1.4
   CoA + GTP + succinate ⇌ GDP + Pi + succinyl-CoA  (mitochondria)
   Genes: (SUCLG1 and SUCLG2) or (SUCLA2 and SUCLG1)
   Evidence: PMID 2943604, 3422742, 3956747, 9765291

21. Succinate:CoA ligase (ADP-forming), EC 6.2.1.5
   ADP + Pi + succinyl-CoA ⇌ ATP + CoA + succinate  (mitochondria)
   Genes: (SUCLG1 and SUCLG2) or (SUCLA2 and SUCLG1)
   Evidence: PMID 2943604, 3956747, 9765291

22. succinate:quinone oxidoreductase, EC 1.3.5.1
   fumarate + ubiquinol ⇌ succinate + ubiquinone  (mitochondria)
   Genes: SDHA and SDHB and SDHC and SDHD
   Evidence: PMID 2843227

23. glycolate:oxygen 2-oxidoreductase, EC 1.1.3.15
   FAD + glycolate → FADH2 + glyoxalate  (peroxisome)
   Genes: HAO1

24. Glyoxylate:oxygen oxidoreductase, EC 1.1.3.15
   FAD + glyoxalate + H2O → FADH2 + H+ + oxalate  (peroxisome)
   Genes: HAO1

25. ketohexokinase (D-xylulose), EC 2.7.1.3
   ATP + D-xylulose → ADP + D-xylulose-1-phosphate + H+  (cytosol)
   Genes: KHK

26. D-xylulose 1-phosphate glycolaldehyde-lyase (glycerone-phosphate-forming), EC 4.1.2.13
   D-xylulose-1-phosphate ⇌ DHAP + glycolaldehyde  (cytosol)
   Genes: ALDOC or ALDOB or ALDOA

27. glycolaldehyde:NAD+ oxidoreductase, EC 1.2.1.4, 1.2.1.5
   glycolaldehyde + H2O + NAD+ → glycolate + 2 H+ + NADH  (cytosol)
   Genes: ALDH3B1 or ALDH3A2 or ALDH3A1 or ALDH3B2 or ALDH9A1 or ALDH7A1

28. hydroxypyruvate carboxy-lyase (glycolaldehyde-forming)
   H+ + hydroxypyruvate → CO2 + glycolaldehyde  (cytosol)

29. hydroxypyruvate carboxy-lyase (glycolaldehyde-forming)
   H+ + hydroxypyruvate → CO2 + glycolaldehyde  (mitochondria)

30. glycolaldehyde:NAD+ oxidoreductase, EC 1.2.1.3
   glycolaldehyde + H2O + NAD+ → glycolate + 2 H+ + NADH  (mitochondria)
   Genes: ALDH2 or ALDH1B1 or ALDH9A1 or ALDH7A1

31. glycolate:NADP+ oxidoreductase, EC 1.1.1.79
   glyoxalate + H+ + NADPH → glycolate + NADP+  (mitochondria)
   Genes: GRHPR

32. L-lactate dehydrogenase (glyoxalate), EC 1.1.1.27
   glyoxalate + H2O + NAD+ → 2 H+ + NADH + oxalate  (cytosol)
   Genes: LDHA or LDHB or LDHC or LDHAL6A or LDHAL6B

33. D-Glycerate:NAD+ 2-oxidoreductase, EC 1.1.1.79, 1.1.1.81
   H+ + hydroxypyruvate + NADH → glycerate + NAD+  (cytosol)
   Genes: GRHPR

34. Malate Dehydrogenase, Peroxisomal
   malate + NAD+ ⇌ H+ + NADH + OAA  (peroxisome)
   Evidence: PMID 17173541